Cobalamin transport and metabolism - Klebsiella pneumoniae Kp52.145
KEGG pathway kpnk04980
Organism: Klebsiella pneumoniae Kp52.145 (Prokaryotes > Bacteria > Enterobacteria > Klebsiella)
Derived from the reference map by orthology, which does not show that the pathway is active here.
Class: Organismal Systems > Digestive system

Interactions and regulation (reference wiring, genes placed by orthology)
* unnamed protein product activates Cob(II)alamin by binding.

Genes
* metH2 (BN49_5034): highly similar to B12-dependent homocysteine-N5-methyltetrahydrofolate transmethylase from Citrobacter sp. 30_2 (tr|C1MFD2) [K00548; EC 2.1.1.13]
* unnamed protein product (BN49_0615): highly similar to Cob(I)yrinic acid a,c-diamide adenosyltransferase from Citrobacter freundii (sp|P45515) [K00798; EC 2.5.1.17]
